AGORA2 Escherichia coli KTE97: Glutathione metabolism
Organism: Escherichia coli KTE97
12 reactions and 24 genes.

1. Alanyl Aminopeptidase (Cys-Gly) (AMPTASECG), EC 3.4.11.1, 3.4.11.2, 3.4.11.23, 3.4.13.-, 3.4.13.18
   L-cysteinylglycine + H2O => L-cysteine + Glycine  (cytosol)
   Genes: (WP_001018194.1 or WI1_RS21790) or WI1_RS01410 or WI1_RS11170 or WI1_RS18385 or WI1_RS21440 or WI1_RS18885 or (WP_000133524.1 or WI1_RS10575) or (WI1_RS18885 or WI1_RS01125)

2. Gamma-Glutamylcysteine Synthetase (GLUCYS), EC 6.3.2.2
   ATP + L-cysteine + L-glutamate => ADP + gamma-L-Glutamyl-L-cysteine + H+ + phosphate  (cytosol)
   Genes: WI1_RS09990 or WP_001130647.1 or WP_000611804.1

3. Glutathione Synthetase (GTHS), EC 6.3.2.3
   ATP + gamma-L-Glutamyl-L-cysteine + Glycine => ADP + Reduced glutathione + H+ + phosphate  (cytosol)
   Genes: WI1_RS08700 or WP_000593261.1

4. Glutathione: 15-HPETE oxidoreductase (GOR)
   15(S)-HPETE(1-) + 2 Reduced glutathione <=> Oxidized glutathione + H2O + (15S)-15-Hydroxy-5,8,11-cis-13-trans-eicosatetraenoate  (cytosol)
   Genes: WI1_RS14725 or WP_001154183.1

5. glutathione disulfide reductase (GTHRD), EC 1.8.1.7
   2 Reduced glutathione + NADP+ <=> Oxidized glutathione + H+ + NADPH  (cytosol)
   Genes: WI1_RS05725

6. Glutathione Peroxidase (GTHP), EC 1.11.1.9
   2 Reduced glutathione + Hydrogen peroxide => Oxidized glutathione + 2 H2O  (cytosol)
   Genes: (WP_001154183.1 or WI1_RS14725) or (WI1_RS14725 or WP_001154183.1)

7. Glutathione:poly(4-glutamyl-cysteinyl)glycine 4-glutamylcysteinyltransferase (PGCGGCT)
   (gamma-Glutamylcysteine)n-glycine + Reduced glutathione <=> [Glu(-Cys)]n+1-Gly + Glycine  (cytosol)
   Genes: WP_000595139.1

8. 5-Oxoproline Amidohydrolase (ATP-Hydrolysing) (Ir) (OPAHir), EC 3.5.2.9
   5-oxoprolinate + ATP + 2 H2O => ADP + L-glutamate + H+ + phosphate  (cytosol)
   Genes: WI1_RS08745 or WP_000105562.1

9. (5-Glutamyl)-peptide:amino-acid 5-glutamyltransferase (5GLUP5T1), EC 2.3.2.2
   L-3-Cyanoalanine + L-glutamate + H+ <=> gamma-Glutamyl-beta-cyanoalanine + H2O  (cytosol)
   Genes: WI1_RS05995

10. (5-Glutamyl)-peptide:amino-acid 5-glutamyltransferase (5GLUP5T2), EC 2.3.2.2
   L-3-Cyanoalanine + L-glutamate + 2 H+ => gamma-Glutamyl-3-aminopropiononitrile + CO2 + H2O  (cytosol)
   Genes: WI1_RS05995

11. Gamma-glutamyltransferase (GGTA), EC 2.3.2.2
   L-cysteinylglycine + L-glutamate => Reduced glutathione + H2O  (cytosol)
   Genes: WI1_RS05995

12. trypanothione:hydroperoxide oxidoreductase (TPTHOR)
   N1,N8-Bis(glutathionyl)spermidine + Hydroperoxide <=> H2O + ROH + Trypanothione disulfide  (cytosol)
   Genes: WP_000152307.1 or WP_001068682.1

Genes: WI1_RS05995, WP_001018194.1, WI1_RS21790, WI1_RS01410, WI1_RS11170, WI1_RS18385, WI1_RS21440, WI1_RS18885, WP_000133524.1, WI1_RS10575, WI1_RS01125, WI1_RS09990, WP_001130647.1, WP_000611804.1, WI1_RS14725, WP_001154183.1, WI1_RS05725, WI1_RS08700, WP_000593261.1, WI1_RS08745, WP_000105562.1, WP_000595139.1, WP_000152307.1, WP_001068682.1